# De Novo Triacylglycerol Biosynthesis TG(a-21:0/19:0/i-17:0) (SMP0038119, PW039023)

Organism: Homo sapiens
Category: Metabolic

## Reactions and transport
1. NADH + Dihydroxyacetone phosphate + Hydrogen Ion => NAD + Glycerol 3-phosphate; enzyme: Glycerol-3-phosphate dehydrogenase [NAD(+)], cytoplasmic (GPD1)
2. Anteisoheneicosanoyl-CoA + Glycerol 3-phosphate => Coenzyme A + LPA(a-21:0/0:0); enzyme: Glycerol-3-phosphate acyltransferase 1, mitochondrial (GPAM)
3. Nonadecanoyl-CoA + LPA(a-21:0/0:0) => Coenzyme A + PA(a-21:0/19:0); enzyme: 1-acyl-sn-glycerol-3-phosphate acyltransferase alpha (AGPAT1)
4. Water + PA(a-21:0/19:0) => DG(a-21:0/19:0/0:0) + Phosphate; enzyme: Phosphatidate phosphatase LPIN1 (LPIN1)
5. DG(a-21:0/19:0/0:0) + Isoheptadecanoyl-CoA => Coenzyme A + TG(a-21:0/19:0/i-17:0); enzyme: Diacylglycerol O-acyltransferase 1 (DGAT1)

## Linked pathways
Glycolysis via Dihydroxyacetone phosphate

## Proteins
Glycerol-3-phosphate acyltransferase 1, mitochondrial (GPAM, Q9HCL2); Glycerol-3-phosphate dehydrogenase [NAD(+)], cytoplasmic (GPD1, P21695); 1-acyl-sn-glycerol-3-phosphate acyltransferase alpha (AGPAT1, Q99943); Diacylglycerol O-acyltransferase 1 (DGAT1, O75907); Phosphatidate phosphatase LPIN1 (LPIN1, Q14693)

## Metabolites
Anteisoheneicosanoyl-CoA; Coenzyme A; DG(a-21:0/19:0/0:0); Dihydroxyacetone phosphate; Glycerol 3-phosphate; Hydrogen Ion; Isoheptadecanoyl-CoA; LPA(a-21:0/0:0); NAD; NADH; Nonadecanoyl-CoA; PA(a-21:0/19:0); Phosphate; TG(a-21:0/19:0/i-17:0); Water

## Description
A triglyceride (TG, triacylglycerol, TAG, or triacylglyceride) is an ester derived from glycerol and three fatty acids. Triglycerides are the main constituents of body fat in humans and other animals, as well as vegetable fat. They are also present in the blood to enable the bidirectional transference of adipose fat and blood glucose from the liver, and are a major component of human skin oils. (Wikipedia) De novo biosynthesis of triglycerides is also known as the phosphatidic acid pathway, and it is mainly associated with the liver and adipose tissue. All membrane-localized enzymes are coloured dark green in the image. First, dihydroxyacetone phosphate (or glycerone phosphate) from glycolysis is used by the cytosolic enzyme glycerol-3-phosphate dehydrogenase [NAD(+)] to synthesize sn-glycerol 3-phosphate. Second, the mitochondrial outer membrane enzyme glycerol-3-phosphate acyltransferase esterifies an acyl-group to the sn-1 position of sn-glycerol 3-phosphate to form 1-acyl-sn-glycerol 3-phosphate (lysophosphatidic acid or LPA). The next three steps are localized to the endoplasmic reticulum membrane. The enzyme 1-acyl-sn-glycerol-3-phosphate acyltransferase converts LPA into phosphatidic acid (1,2-diacyl-sn-glycerol 3-phosphate) by esterifying an acyl-group to the sn-2 position of the glycerol backbone. Next, magnesium-dependent phosphatidate phosphatase catalyzes the conversion of phosphatidic acid into diacylglycerol. Last, the enzyme diacylglycerol O-acyltransferase synthesizes triacylglycerol from diacylglycerol and a fatty acyl-CoA.

## References
PMID 18238778, PMID 21873652, PMID 16214399, PMID 8944226, PMID 24549054, PMID 7772607, PMID 14702039, PMID 17974005